# De Novo Triacylglycerol Biosynthesis TG(18:0/22:5(7Z,10Z,13Z,16Z,19Z)/16:1(9Z)) (PW135010)

Organism: Mus musculus
Category: Metabolic
Propagated by homology from PW019695

## Description
A triglyceride (TG, triacylglycerol, TAG, or triacylglyceride) is an ester derived from glycerol and three fatty acids. Triglycerides are the main constituents of body fat in humans and other animals, as well as vegetable fat. They are also present in the blood to enable the bidirectional transference of adipose fat and blood glucose from the liver, and are a major component of human skin oils. (Wikipedia) De novo biosynthesis of triglycerides is also known as the phosphatidic acid pathway, and it is mainly associated with the liver and adipose tissue. All membrane-localized enzymes are coloured dark green in the image. First, dihydroxyacetone phosphate (or glycerone phosphate) from glycolysis is used by the cytosolic enzyme glycerol-3-phosphate dehydrogenase [NAD(+)] to synthesize sn-glycerol 3-phosphate. Second, the mitochondrial outer membrane enzyme glycerol-3-phosphate acyltransferase esterifies an acyl-group to the sn-1 position of sn-glycerol 3-phosphate to form 1-acyl-sn-glycerol 3-phosphate (lysophosphatidic acid or LPA). The next three steps are localized to the endoplasmic reticulum membrane. The enzyme 1-acyl-sn-glycerol-3-phosphate acyltransferase converts LPA into phosphatidic acid (1,2-diacyl-sn-glycerol 3-phosphate) by esterifying an acyl-group to the sn-2 position of the glycerol backbone. Next, magnesium-dependent phosphatidate phosphatase catalyzes the conversion of phosphatidic acid into diacylglycerol. Last, the enzyme diacylglycerol O-acyltransferase synthesizes triacylglycerol from diacylglycerol and a fatty acyl-CoA.

## Proteins
Glycerol-3-phosphate dehydrogenase [NAD(+)], cytoplasmic (Gpd1, P13707)

## Metabolites
Clupanodonoyl-CoA; Coenzyme A; DG(18:0/22:5(7Z,10Z,13Z,16Z,19Z)/0:0); Dihydroxyacetone phosphate; Glycerol 3-phosphate; Hydrogen Ion; LysoPA(18:0/0:0); NAD; NADH; PA(18:0/22:5(7Z,10Z,13Z,16Z,19Z)); Palmitoleyl-CoA; Phosphate; Stearoyl-CoA; TG(18:0/22:5(7Z,10Z,13Z,16Z,19Z)/16:1(9Z)); Water

## Reactions among these elements
1. Dihydroxyacetone phosphate + NADH => Glycerol 3-phosphate + NAD; catalyst: Glycerol-3-phosphate dehydrogenase [NAD(+)], cytoplasmic (Gpd1)
2. Stearoyl-CoA + Glycerol 3-phosphate => Coenzyme A + LysoPA(18:0/0:0); catalyst: Glycerol-3-phosphate acyltransferase (Gpam), glycerol-3-phosphate acyltransferase
3. LysoPA(18:0/0:0) + Clupanodonoyl-CoA => Coenzyme A + PA(18:0/22:5(7Z,10Z,13Z,16Z,19Z)); catalyst: 1-Acyl-sn-glycerol-3-phosphate acyltransferase (Agpat2)
4. PA(18:0/22:5(7Z,10Z,13Z,16Z,19Z)) + Water => DG(18:0/22:5(7Z,10Z,13Z,16Z,19Z)/0:0) + Phosphate; catalyst: Phosphatidate phosphatase (Lpin1)
5. DG(18:0/22:5(7Z,10Z,13Z,16Z,19Z)/0:0) + Palmitoleyl-CoA => TG(18:0/22:5(7Z,10Z,13Z,16Z,19Z)/16:1(9Z)) + Coenzyme A; catalyst: Diacylglycerol O-acyltransferase